Cardiolipin Biosynthesis CL(13:0/20:0/22:0/24:0) (SMP0623036)

Organism: Rattus norvegicus
Category: Metabolite Pathway / Metabolic
Propagated by homology from SMP0195843

Description:
Cardiolipin (CL) is an important component of the inner mitochondrial membrane where it constitutes about 20% of the total lipid composition. It is essential for the optimal function of numerous enzymes that are involved in mitochondrial energy metabolism (Wikipedia). Cardiolipin biosynthesis occurs mainly in the mitochondria, but there also exists an alternative synthesis route for CDP-diacylglycerol that takes place in the endoplasmic reticulum. This second route may supplement this pathway. All membrane-localized enzymes are coloured dark green in the image. First, dihydroxyacetone phosphate (or glycerone phosphate) from glycolysis is used by the cytosolic enzyme glycerol-3-phosphate dehydrogenase [NAD(+)] to synthesize sn-glycerol 3-phosphate. Second, the mitochondrial outer membrane enzyme glycerol-3-phosphate acyltransferase esterifies an acyl-group to the sn-1 position of sn-glycerol 3-phosphate to form 1-acyl-sn-glycerol 3-phosphate (lysophosphatidic acid or LPA). Third, the enzyme 1-acyl-sn-glycerol-3-phosphate acyltransferase converts LPA into phosphatidic acid (PA or 1,2-diacyl-sn-glycerol 3-phosphate) by esterifying an acyl-group to the sn-2 position of the glycerol backbone. PA is then transferred to the inner mitochondrial membrane to continue cardiolipin synthesis. Fourth, magnesium-dependent phosphatidate cytidylyltransferase catalyzes the conversion of PA into CDP-diacylglycerol. Fifth, CDP-diacylglycerol--glycerol-3-phosphate 3-phosphatidyltransferase synthesizes phosphatidylglycerophosphate (PGP). Sixth, phosphatidylglycerophosphatase and protein-tyrosine phosphatase dephosphorylates PGP to form phosphatidylglycerol (PG). Last, cardiolipin synthase catalyzes the synthesis of cardiolipin by transferring a phosphatidyl group from a second CDP-diacylglycerol to PG. It requires a divalent metal cation cofactor.

References:
PMID 15057822, PMID 22673903, PMID 15489334, PMID 15632090